Galactose metabolism in Bacteroides nordii CL02T12C05
Subsystem of AGORA 1.03 Bacteroides nordii CL02T12C05, a genome-scale metabolic model of Bacteroides nordii CL02T12C05. It holds 6 reactions and 28 genes.

reaction | equation | compartment | EC | gene rule | PMID
DDPGALA: 2-dehydro-3-deoxy-6-phosphogalactonate aldolase | 2-Dehydro-3-deoxy-D-galactonate 6-phosphate <=> Glyceraldehyde 3-phosphate + pyruvate | cytosol | 4.1.2.21, 4.1.2.55 | g.28918.CDS.3499 | -
LACZ: b-galactosidase | H2O + Lactose => D-Galactose + D-glucose | cytosol | 3.2.1.108, 3.2.1.23 | (g.28918.CDS.804 or g.28918.CDS.4099 or g.28918.CDS.555 or g.28918.CDS.2131 or g.28918.CDS.2544 or g.28918.CDS.849 or g.28918.CDS.785 or g.28918.CDS.1272 or g.28918.CDS.3993 or g.28918.CDS.4260 or g.28918.CDS.2256 or g.28918.CDS.1716 or g.28918.CDS.4053 or g.28918.CDS.4133 or g.28918.CDS.3453 or g.28918.CDS.3163 or g.28918.CDS.3985 or g.28918.CDS.4330 or g.28918.CDS.3052) or (g.28918.CDS.2131 or g.28918.CDS.2544 or g.28918.CDS.555 or g.28918.CDS.4099 or g.28918.CDS.804 or g.28918.CDS.4330 or g.28918.CDS.3052 or g.28918.CDS.4133 or g.28918.CDS.4053 or g.28918.CDS.3163 or g.28918.CDS.3985 or g.28918.CDS.3453 or g.28918.CDS.3993 or g.28918.CDS.2256 or g.28918.CDS.1716 or g.28918.CDS.4260 or g.28918.CDS.849 or g.28918.CDS.1272 or g.28918.CDS.785) | -
GALK: Galactokinase | ATP + D-Galactose => ADP + (2R,3R,4S,5R,6R)-3,4,5-trihydroxy-6-(hydroxymethyl)oxan-2-yl phosphate + H+ | cytosol | - | g.28918.CDS.2234 | -
UGLT: UDPglucose-Hexose-1-Phosphate Uridylyltransferase | (2R,3R,4S,5R,6R)-3,4,5-trihydroxy-6-(hydroxymethyl)oxan-2-yl phosphate + UDPglucose <=> D-Glucose 1-phosphate + UDP-D-galactose(2-) | cytosol | 2.7.7.12 | - | -
GALU: UTP-Glucose-1-Phosphate Uridylyltransferase | D-Glucose 1-phosphate + H+ + UTP <=> Diphosphate + UDPglucose | cytosol | - | unknown gene | -
UDPG4E: UDPglucose 4-Epimerase | UDPglucose <=> UDP-D-galactose(2-) | cytosol | 5.1.3.2 | g.28918.CDS.2919 or g.28918.CDS.2041 or g.28918.CDS.3209 or g.28918.CDS.1250 or g.28918.CDS.3369 or g.28918.CDS.3033 or g.28918.CDS.2552 | -

Genes: g.28918.CDS.3499, g.28918.CDS.2234, g.28918.CDS.804, g.28918.CDS.4099, g.28918.CDS.555, g.28918.CDS.2131, g.28918.CDS.2544, g.28918.CDS.849, g.28918.CDS.785, g.28918.CDS.1272, g.28918.CDS.3993, g.28918.CDS.4260, g.28918.CDS.2256, g.28918.CDS.1716, g.28918.CDS.4053, g.28918.CDS.4133, g.28918.CDS.3453, g.28918.CDS.3163, g.28918.CDS.3985, g.28918.CDS.4330, g.28918.CDS.3052, g.28918.CDS.2919, g.28918.CDS.2041, g.28918.CDS.3209, g.28918.CDS.1250, g.28918.CDS.3369, g.28918.CDS.3033, g.28918.CDS.2552